KBase model GCF_000253275.1: genome-scale metabolic model of Flavobacterium branchiophilum FL-15

The model has 936 reactions, 934 metabolites and 567 genes. Metabolites by compartment: cytosol 891, extracellular space 43.
The model file names no subsystems; reactions are grouped by the subsystem or pathway that their identifiers have in BiGG, VMH, KEGG or MetaCyc, so a group may be only a fragment of its pathway.

Subsystems (reactions, genes):
- Reactions with no subsystem: 194, 163
- Glycerophospholipid metabolism: 49, 9
- Exchange and demand reactions: 46, 0
- Purine metabolism: 43, 27
- Pyrimidine metabolism: 41, 34
- Transport: 29, 16
- Fatty acid biosynthesis: 22, 12
- Valine, leucine and isoleucine degradation: 20, 18
- Porphyrin and chlorophyll metabolism: 20, 10
- Phenylalanine, tyrosine and tryptophan biosynthesis: 19, 17
- Fatty acid elongation: 18, 7
- Arginine and proline metabolism: 18, 16
- Glycine, serine and threonine metabolism: 18, 21
- Lipopolysaccharide biosynthesis: 18, 12
- Folate biosynthesis: 16, 11
- Glycolysis / Gluconeogenesis: 16, 21
- Ubiquinone and other terpenoid-quinone biosynthesis: 15, 12
- Histidine metabolism: 15, 15
- Alanine, aspartate and glutamate metabolism: 12, 20
- Starch and sucrose metabolism: 11, 9
- Citrate cycle (TCA cycle): 11, 9
- Pantothenate and CoA biosynthesis: 11, 8
- Terpenoid backbone biosynthesis: 10, 5
- Amino sugar and nucleotide sugar metabolism: 10, 10
- Cysteine and methionine metabolism: 10, 8
- Pentose phosphate pathway: 10, 11
- Lipopolysaccharide Biosynthesis / Recycling: 10, 0
- Riboflavin metabolism: 9, 5
- Nicotinate and nicotinamide metabolism: 9, 8
- Vitamin B6 metabolism: 8, 8
- Lysine biosynthesis: 8, 5
- Galactose metabolism: 8, 6
- One carbon pool by folate: 7, 4
- Transport, Inner Membrane: 7, 6
- Valine, leucine and isoleucine biosynthesis: 7, 5
- Glyoxylate and dicarboxylate metabolism: 7, 7
- Fructose and mannose metabolism: 6, 6
- Alternate Carbon Metabolism: 6, 2
- Tryptophan metabolism: 6, 4
- Peptidoglycan biosynthesis: 5, 4
- Pyruvate metabolism: 5, 5
- Oxidative Phosphorylation: 5, 6
- Inorganic Ion Transport and Metabolism: 5, 6
- Fatty Acid Degradation: 5, 8
- Pentose and glucuronate interconversions: 5, 3
- Thiamine metabolism: 5, 3
- Cofactor and Prosthetic Group Biosynthesis: 4, 4
- Streptomycin biosynthesis: 4, 6
- beta-Alanine metabolism: 4, 6
- Carotenoid biosynthesis: 3, 1
- Methane metabolism: 3, 3
- Phenylalanine metabolism: 3, 5
- Synthesis and degradation of ketone bodies: 3, 4
- Lysine degradation: 3, 3
- Nitrogen metabolism: 3, 4
- Citric Acid Cycle: 3, 3
- Propanoate metabolism: 3, 2
- D-Glutamine and D-glutamate metabolism: 3, 3
- Glutathione metabolism: 3, 6
- Biotin metabolism: 3, 4
- Transport, Outer Membrane Porin: 2, 2
- Carbon fixation in photosynthetic organisms: 2, 3
- Sulfur metabolism: 2, 1
- superpathway of chorismate metabolism: 2, 1
- Butanoate metabolism: 2, 2
- adenosylcobalamin biosynthesis II (aerobic): 2, 1
- D-Alanine metabolism: 2, 1
- aerobic respiration I (cytochrome c): 2, 3
- long-chain fatty acid activation: 2, 1
- Glycerolipid metabolism: 2, 2
- Lipid A-core biosynthesis (E. coli K-12): 2, 0
- Benzoate degradation: 1, 2
- Cysteine Metabolism: 1, 2
- superpathway of (Kdo)2-lipid A biosynthesis: 1, 1
- (aminomethyl)phosphonate degradation: 1, 1
- Methionine Metabolism: 1, 2
- spermine and spermidine degradation I: 1, 1
- Transport, Vacuolar: 1, 0
- Purine and Pyrimidine Biosynthesis: 1, 1
- Cyanoamino acid metabolism: 1, 2
- Transport, periplasmatic: 1, 1
- superoxide radicals degradation: 1, 4
- TCA cycle VII (acetate-producers): 1, 1
- Oxidoreduction of electron transfer metabolites: 1, 14
- rubber biosynthesis: 1, 1
- Lipids: 1, 1
- ATP biosynthesis: 1, 5
- enterobacterial common antigen biosynthesis: 1, 1
- pyruvate fermentation to hexanol (engineered): 1, 1
- Valine, leucine, and isoleucine metabolism: 1, 2
- Carbon fixation pathways in prokaryotes: 1, 2
- superpathway of cytosolic glycolysis (plants), pyruvate dehydrogenase and TCA cycle: 1, 3
- Channel-type facilitator: 1, 1
- Nucleotide Metabolism: 1, 1
- Aminobenzoate degradation: 1, 1
- superpathway of histidine, purine, and pyrimidine biosynthesis: 1, 1
- sedoheptulose bisphosphate bypass: 1, 1
- superpathway of purine nucleotides de novo biosynthesis II: 1, 1
- Fatty acid activation: 1, 1
- Fatty acid synthesis: 1, 0
- L-lysine biosynthesis I: 1, 0
- Transport, extracellular: 1, 0
- Toluene degradation: 1, 0
- Threonine and Lysine Metabolism: 1, 0
- Teichoic acid biosynthesis: 1, 0

Biomass reaction GramNegativeBiomass auto biomass: 35.5403 H2O + 40.1102 ATP + 0.00309647 NAD + 0.00309647 NADP + 0.00309647 CoA + 0.00309647 FAD + 0.00309647 Pyridoxal phosphate + 0.00309647 S-Adenosyl-L-methionine + 0.219088 L-Glutamate + 0.00309647 Heme + 0.00309647 Mn2+ + 0.50987 Glycine + 0.00309647 Zn2+ + 0.427934 L-Alanine + 0.135407 GTP + 0.285438 L-Lysine + 0.200831 L-Aspartate + 0.00309647 GSH + 0.00309647 Sulfate + 0.246697 L-Arginine + 0.0841036 CTP + 0.219088 L-Glutamine + 0.179456 L-Serine + 0.00309647 TPP + 0.00309647 Cu2+ + 0.127801 L-Methionine + 0.0908319 UTP + 0.00309647 Ca2+ + 0.0472019 L-Tryptophan + 0.154519 L-Phenylalanine + 0.120677 L-Tyrosine + 0.0761465 L-Cysteine + 0.00309647 Tetrahydrofolate + 0.00309647 Cl- + 0.375389 L-Leucine + 0.0215035 dATP + 0.00309647 Putrescine + 0.0792636 L-Histidine + 0.184355 L-Proline + 0.200831 L-Asparagine + 0.00309647 Co2+ + 0.352233 L-Valine + 0.211073 L-Threonine + 0.00309647 Calomide + 0.00309647 10-Formyltetrahydrofolate + 0.00309647 K+ + 0.00309647 Riboflavin + 0.0105435 dGTP + 0.00309647 Mg + 0.00309647 Spermidine + 0.241799 L-Isoleucine + 0.00309647 5-Methyltetrahydrofolate + 0.0105435 dCTP + 0.0215035 TTP + 0.00309647 Siroheme + 0.0250106 Bactoprenyl diphosphate + 0.00309647 Fe2+ + 0.00309647 fe3 + 0.00309647 ACP + 0.00309647 2-Demethylmenaquinone 8 + 0.0250106 core oligosaccharide lipid A + 0.00309647 Menaquinone 8 + 0.010648 phosphatidylethanolamine dioctadecanoyl + 0.010648 Phosphatidylglycerol dioctadecanoyl + 0.00309647 Ubiquinone-8 + 0.0250106 Peptidoglycan polymer (n subunits) + 0.010648 Diisoheptadecanoylphosphatidylethanolamine + 0.010648 Dianteisoheptadecanoylphosphatidylethanolamine + 0.010648 Diisoheptadecanoylphosphatidylglycerol + 0.010648 Dianteisoheptadecanoylphosphatidylglycerol + 0.010648 Stearoylcardiolipin (B. subtilis) + 0.010648 Isoheptadecanoylcardiolipin (B. subtilis) + 0.010648 Anteisoheptadecanoylcardiolipin (B. subtilis) + Protein biosynthesis + DNA replication + RNA transcription => 40 ADP + 39.9969 Phosphate + 0.484612 PPi + 40 H+ + 0.00309647 Dimethylbenzimidazole + 0.00309647 Cobinamide + Biomass + 0.00309647 apo-ACP + 0.0250106 Peptidoglycan polymer (n-1 subunits)